filtered-Reactions.tbl (DriesClose/Validation-PaRMMoSaHN): D-fructuronate degradation
Organism: an organism or community that the file does not name
3 reactions and 4 genes.

reaction | equation | compartment | EC | gene rule | PMID
2-dehydro-3-deoxy-D-galactonate-6-phosphate D-glyceraldehyde-3-phosphate-lyase (pyruvate-forming) | 2-Dehydro-3-deoxy-D-galactonate 6-phosphate ⇌ Pyruvate + Glyceraldehyde3-phosphate | cytosol | 4.1.2.55, 4.1.2.14 | NOEMGP_12775 | -
2-dehydro-3-deoxy-D-gluconate-6-phosphate D-glyceraldehyde-3-phosphate-lyase | 2-Keto-3-deoxy-6-phosphogluconate ⇌ Pyruvate + Glyceraldehyde3-phosphate | cytosol | 4.1.2.55, 4.1.2.14 | NOEMGP_12775 | -
D-4-Hydroxy-2-oxoglutarate glyoxylate-lyase | (2R)-2-hydroxy-4-oxopentanedioate ⇌ Pyruvate + Glyoxalate | cytosol | 4.1.1.112, 4.1.1.3, 7.2.4.2 | NOEMGP_03755 or NOEMGP_09870 or NOEMGP_18310 or NOEMGP_12775 | -